One subsystem of SRR9220772.asm1 (Gibbons-Lab/2021_microbiome_course_data), a genome-scale metabolic model of an organism or community that the file does not name: 7 reactions and 4 genes.
The model file names no subsystems; reactions are grouped by the subsystem or pathway that their identifiers have in BiGG, VMH, KEGG or MetaCyc, so a group may be only a fragment of its pathway.

1. Alkaline phosphatase
   Dihydroxyacetone phosphate + H2O → Dihydroxyacetone + Phosphate  (cytosol)
   Genes: k141_11_21

2. Glycerate kinase
   ATP + (R)-Glycerate → 3-Phospho-D-glycerate + ADP + H+  (cytosol)
   Genes: k141_11_122

3. Glycerophosphodiester phosphodiesterase (Glycerophosphocholine)
   Sn-Glycero-3-phosphocholine + H2O → Choline + Glycerol 3-phosphate + H+  (extracellular space)
   Genes: k141_7_130

4. Glycerophosphodiester phosphodiesterase (Glycerophosphoethanolamine)
   Glycerophosphoglycerol + H2O → Glycerol 3-phosphate + Glycerol + H+  (extracellular space)
   Genes: k141_7_130

5. Glycerophosphodiester phosphodiesterase (Glycerophosphoserine)
   Glycerophosphoserine + H2O → Glycerol 3-phosphate + H+ + L-Serine  (extracellular space)
   Genes: k141_7_130

6. Glycerophosphodiester phosphodiesterase (Glycerophosphoglycerol)
   Glycerophosphoglycerol [extracellular space] + H2O [cytosol] → Glycerol 3-phosphate [cytosol] + Glycerol [cytosol] + H+ [cytosol]
   Genes: k141_7_130

7. NAD diphosphatase, peroxisomal
   H2O + NAD+ ⇌ AMP + NMN + 2 H+  (cytosol)
   Genes: k141_16_64

Genes: k141_11_21, k141_11_122, k141_7_130, k141_16_64

Subsystem: Lipid Metabolism